Pantothenate and CoA biosynthesis in Fibrobacter sp. UBA1765
Subsystem of 1946528.0 (lanl/friendlyNets), a genome-scale metabolic model of Fibrobacter sp. UBA1765. It holds 13 reactions and 7 genes.
The model file names no subsystems; reactions are grouped by the subsystem or pathway that their identifiers have in BiGG, VMH, KEGG or MetaCyc, so a group may be only a fragment of its pathway.

- PAN + ATP => ADP + H+ + 4-phosphopantothenate in the cytosol. ATP:pantothenate 4'-phosphotransferase (EC 2.7.1.33), encoded by MCR5028751.1.
- CTP + L-Cysteine + 4-phosphopantothenate => (R)-4'-Phosphopantothenoyl-L-cysteine + PPi + CMP + 2 H+ in the cytosol. (R)-4'-Phosphopantothenate:L-cysteine ligase (EC 6.3.2.5), encoded by MCR5029398.1.
- H+ + (R)-4'-Phosphopantothenoyl-L-cysteine => CO2 + Phosphopantetheine in the cytosol. N-[(R)-4'-Phosphopantothenoyl]-L-cysteine carboxy-lyase (EC 4.1.1.36), encoded by MCR5029398.1.
- Phosphopantetheine + ATP => Dephospho-CoA + PPi in the cytosol. ATP:pantetheine-4'-phosphate adenylyltransferase (EC 2.7.7.3), encoded by MCR5029031.1.
- ATP + Dephospho-CoA => ADP + CoA + H+ in the cytosol. ATP:dephospho-CoA 3'-phosphotransferase (EC 2.7.1.24), no gene assigned.
- ATP + L-Cysteine + 4-phosphopantothenate => PPi + AMP + 2 H+ + (R)-4'-Phosphopantothenoyl-L-cysteine in the cytosol. (R)-4'-Phosphopantothenate:L-cysteine ligase (EC 6.3.2.5, 6.3.2.51), encoded by MCR5029398.1.
- N-Pantothenoylcysteine + ATP => ADP + H+ + (R)-4'-Phosphopantothenoyl-L-cysteine in the cytosol. ATP:pantothenate 4'-phosphotransferase (EC 2.7.1.33), encoded by MCR5028751.1.
- Pantoate + NADP <=> 2-Dehydropantoate + NADPH + H+ in the cytosol. (R)-Pantoate:NADP+ 2-oxidoreductase (EC 1.1.1.169), encoded by MCR5027821.1.
- H2O + 3-Methyl-2-oxobutanoate + 5-10-Methylenetetrahydrofolate <=> Tetrahydrofolate + 2-Dehydropantoate in the cytosol. 5,10-Methylenetetrahydrofolate:3-methyl-2-oxobutanoate hydroxymethyltransferase (EC 2.1.2.11), encoded by MCR5029425.1.
- Pantetheine + ATP => ADP + H+ + Phosphopantetheine in the cytosol. ATP:pantothenate 4'-phosphotransferase (EC 2.7.1.33, 2.7.1.34), encoded by MCR5028751.1.
- ALCTT + NADPH + H+ <=> NADP + 2,3-Dihydroxy-isovalerate in the cytosol. 2,3-Dihydroxy-3-methylbutanoate:NADP+ oxidoreductase (isomerizing) (EC 1.1.1.86), encoded by MCR5029075.1.
- 2,3-Dihydroxy-isovalerate => 3-Methyl-2-oxobutanoate + H2O in the cytosol. 2,3-Dihydroxy-3-methylbutanoate hydro-lyase (EC 4.2.1.9), encoded by MCR5029099.1.
- CoA + apo-ACP => Adenosine 3-5-bisphosphate + ACP in the cytosol. CoA:apo-[acyl-carrier-protein] pantetheinephosphotransferase (EC 2.7.8.-, 2.7.8.7), no gene assigned.

Genes: MCR5029398.1, MCR5029099.1, MCR5029031.1, MCR5028751.1, MCR5027821.1, MCR5029425.1, MCR5029075.1